Cardiolipin Biosynthesis CL(20:3(11Z,14Z,17Z)/20:3(11Z,14Z,17Z)/22:5(4Z,7Z,10Z,13Z,16Z)/16:0) (SMP0248732)

Organism: Homo sapiens
Category: Metabolite Pathway / Metabolic

Summary:
Cardiolipin (CL) is an important component of the inner mitochondrial membrane where it constitutes about 20% of the total lipid composition. It is essential for the optimal function of numerous enzymes that are involved in mitochondrial energy metabolism (Wikipedia). Cardiolipin biosynthesis occurs mainly in the mitochondria, but there also exists an alternative synthesis route for CDP-diacylglycerol that takes place in the endoplasmic reticulum. This second route may supplement this pathway. All membrane-localized enzymes are coloured dark green in the image. First, dihydroxyacetone phosphate (or glycerone phosphate) from glycolysis is used by the cytosolic enzyme glycerol-3-phosphate dehydrogenase [NAD(+)] to synthesize sn-glycerol 3-phosphate. Second, the mitochondrial outer membrane enzyme glycerol-3-phosphate acyltransferase esterifies an acyl-group to the sn-1 position of sn-glycerol 3-phosphate to form 1-acyl-sn-glycerol 3-phosphate (lysophosphatidic acid or LPA). Third, the enzyme 1-acyl-sn-glycerol-3-phosphate acyltransferase converts LPA into phosphatidic acid (PA or 1,2-diacyl-sn-glycerol 3-phosphate) by esterifying an acyl-group to the sn-2 position of the glycerol backbone. PA is then transferred to the inner mitochondrial membrane to continue cardiolipin synthesis. Fourth, magnesium-dependent phosphatidate cytidylyltransferase catalyzes the conversion of PA into CDP-diacylglycerol. Fifth, CDP-diacylglycerol--glycerol-3-phosphate 3-phosphatidyltransferase synthesizes phosphatidylglycerophosphate (PGP). Sixth, phosphatidylglycerophosphatase and protein-tyrosine phosphatase dephosphorylates PGP to form phosphatidylglycerol (PG). Last, cardiolipin synthase catalyzes the synthesis of cardiolipin by transferring a phosphatidyl group from a second CDP-diacylglycerol to PG. It requires a divalent metal cation cofactor.

Proteins:
Glycerol-3-phosphate dehydrogenase [NAD(+)], cytoplasmic (GPD1, P21695); 1-Acyl-sn-glycerol-3-phosphate acyltransferase epsilon (AGPAT5, Q9NUQ2); Phosphatidate cytidylyltransferase 2 (CDS2, O95674); CDP-diacylglycerol--glycerol-3-phosphate 3-phosphatidyltransferase, mitochondrial (PGS1, Q32NB8); Phosphatidylglycerophosphatase and protein-tyrosine phosphatase 1 (PTPMT1, Q8WUK0); Cardiolipin synthase (CRLS1, Q9UJA2); Glycerol-3-phosphate acyltransferase

Genes in the diagram:
GPAM

Metabolites:
CDP-DG(22:5(4Z,7Z,10Z,13Z,16Z)/16:0); Coenzyme A; Cytidine monophosphate; Cytidine triphosphate; Dihydroxyacetone phosphate; Eicosatrienoyl-CoA; Glycerol 3-phosphate; Hydrogen Ion; NAD; NADH; PG(16:0/16:0); Phosphate; Pyrophosphate; Water

Reactions among these elements:
1. Dihydroxyacetone phosphate + NADH => Glycerol 3-phosphate + NAD; enzyme: Glycerol-3-phosphate dehydrogenase [NAD(+)], cytoplasmic (GPD1)

References:
PMID 16678169, PMID 21173190, PMID 22409430, PMID 16460752, PMID 24549054, PMID 7772607, PMID 14702039, PMID 17974005